Pathway: Biosynthesis of cofactors - Hemicordylus capensis (graceful crag lizard)
KEGG pathway hcg01240
Organism: Hemicordylus capensis (graceful crag lizard) (Eukaryotes > Animals > Reptiles > Squamata)
Genes are placed on KEGG's reference pathway by orthology. The organism may not use every step.
Class: Pathway map

## Heme biosynthesis, animals and fungi, glycine => heme (module M00868, complete in this genome)
1. Glycine => 5-Aminolevulinate. Succinyl-CoA + Glycine <=> 5-Aminolevulinate + CoA + CO2 (R00830, EC 2.3.1.37). Catalysed by 5-aminolevulinate synthase: ALAS2 (128345178), ALAS1 (128346594).
2. 5-Aminolevulinate => Porphobilinogen. 2 5-Aminolevulinate <=> Porphobilinogen + 2 H2O (R00036, EC 4.2.1.24). Catalysed by porphobilinogen synthase: ALAD (128338966).
3. Porphobilinogen => Hydroxymethylbilane. 4 Porphobilinogen + H2O <=> Hydroxymethylbilane + 4 Ammonia (R00084, EC 2.5.1.61). Catalysed by hydroxymethylbilane synthase: HMBS (128333957).
4. Hydroxymethylbilane => Uroporphyrinogen III. Hydroxymethylbilane <=> Uroporphyrinogen III + H2O (R03165, EC 4.2.1.75). Catalysed by uroporphyrinogen-III synthase: UROS (128352343).
5. Uroporphyrinogen III => Coproporphyrinogen III. Uroporphyrinogen III <=> Coproporphyrinogen III + 4 CO2 (R03197, EC 4.1.1.37). Catalysed by uroporphyrinogen decarboxylase: UROD (128323010).
6. Coproporphyrinogen III => Protoporphyrinogen IX. Coproporphyrinogen III + Oxygen <=> Protoporphyrinogen IX + 2 CO2 + 2 H2O (R03220, EC 1.3.3.3). Catalysed by coproporphyrinogen III oxidase: CPOX (128351636).
7. Protoporphyrinogen IX => Protoporphyrin. Protoporphyrinogen IX + 3 Oxygen <=> Protoporphyrin + 3 Hydrogen peroxide (R03222, EC 1.3.3.4). Catalysed by protoporphyrinogen/coproporphyrinogen III oxidase: PPOX (128337362).
8. Protoporphyrin => Heme. Protoporphyrin + Fe2+ <=> Heme + 2 H+ (R00310, EC 4.98.1.1). Catalysed by protoporphyrin/coproporphyrin ferrochelatase: FECH (128344553).

## NAD biosynthesis, tryptophan => quinolinate => NAD (module M00912, complete in this genome)
1. L-Tryptophan => L-Formylkynurenine. L-Tryptophan + Oxygen <=> L-Formylkynurenine (R00678, EC 1.13.11.11, 1.13.11.52). Catalysed by tryptophan 2,3-dioxygenase: TDO2 (128327370); indoleamine 2,3-dioxygenase: 128334000.
2. L-Formylkynurenine => L-Kynurenine. L-Formylkynurenine + H2O <=> Formate + L-Kynurenine (R01959, EC 3.5.1.9). Catalysed by arylformamidase: AFMID (128346904).
3. L-Kynurenine => 3-Hydroxy-L-kynurenine. L-Kynurenine + Oxygen + NADPH + H+ <=> 3-Hydroxy-L-kynurenine + NADP+ + H2O (R01960, EC 1.14.13.9). Catalysed by kynurenine 3-monooxygenase: KMO (128341167).
4. 3-Hydroxy-L-kynurenine => 3-Hydroxyanthranilate. 3-Hydroxy-L-kynurenine + H2O <=> 3-Hydroxyanthranilate + L-Alanine (R02668, EC 3.7.1.3). Catalysed by kynureninase: KYNU (128339239).
5. 3-Hydroxyanthranilate => 2-Amino-3-carboxymuconate semialdehyde. 3-Hydroxyanthranilate + Oxygen <=> 2-Amino-3-carboxymuconate semialdehyde (R02665, EC 1.13.11.6). Catalysed by 3-hydroxyanthranilate 3,4-dioxygenase: HAAO (128351722).
6. 2-Amino-3-carboxymuconate semialdehyde => Quinolinate. Quinolinate + H2O <=> 2-Amino-3-carboxymuconate semialdehyde (R04293). Non-enzymatic.
7. Quinolinate => Nicotinate D-ribonucleotide. Nicotinate D-ribonucleotide + Diphosphate + CO2 <=> Quinolinate + 5-Phospho-alpha-D-ribose 1-diphosphate (R03348, EC 2.4.2.19). Catalysed by nicotinate-nucleotide pyrophosphorylase (carboxylating): QPRT (128330626).
8. Nicotinate D-ribonucleotide => Deamino-NAD+. ATP + Nicotinate D-ribonucleotide <=> Diphosphate + Deamino-NAD+ (R03005, EC 2.7.7.1, 2.7.7.18). Catalysed by nicotinamide mononucleotide adenylyltransferase: NMNAT2 (128324013), NMNAT1 (128338441).
9. Deamino-NAD+ => NAD+. ATP + Deamino-NAD+ + L-Glutamine + H2O <=> AMP + Diphosphate + NAD+ + L-Glutamate (R00257, EC 6.3.5.1). Catalysed by NAD+ synthase (glutamine-hydrolysing): NADSYN1 (128326621).

## Ubiquinone biosynthesis, eukaryotes, 4-hydroxybenzoate + polyprenyl-PP => ubiquinone (module M00128, complete in this genome)
1. 4-Hydroxybenzoate + all-trans-Polyprenyl diphosphate => 4-Hydroxy-3-polyprenylbenzoate. all-trans-Polyprenyl diphosphate + 4-Hydroxybenzoate <=> 4-Hydroxy-3-polyprenylbenzoate + Diphosphate (R05000, EC 2.5.1.39). Catalysed by 4-hydroxybenzoate polyprenyltransferase: COQ2 (128328471).
2. 4-Hydroxy-3-polyprenylbenzoate => 3,4-Dihydroxy-5-polyprenylbenzoate. 4-Hydroxy-3-polyprenylbenzoate + 2 Reduced [2Fe-2S] ferredoxin + Oxygen + 2 H+ <=> 3,4-Dihydroxy-5-polyprenylbenzoate + 2 Oxidized [2Fe-2S] ferredoxin + H2O (R08770, EC 1.14.15.45). Catalysed by 4-hydroxy-3-polyprenylbenzoate 5-hydroxylase / 2-methoxy-6-polyprenylphenol 4-hydroxylase: COQ6 (128330706).
3. 3,4-Dihydroxy-5-polyprenylbenzoate => 3-Methoxy-4-hydroxy-5-polyprenylbenzoate. 3,4-Dihydroxy-5-polyprenylbenzoate + S-Adenosyl-L-methionine <=> 3-Methoxy-4-hydroxy-5-polyprenylbenzoate + S-Adenosyl-L-homocysteine (R08771, EC 2.1.1.114). Catalysed by polyprenyldihydroxybenzoate methyltransferase / 3-demethylubiquinol 3-O-methyltransferase: COQ3 (128341313).
4. 3-Methoxy-4-hydroxy-5-polyprenylbenzoate => 2-Polyprenyl-6-methoxyphenol. 3-Methoxy-4-hydroxy-5-polyprenylbenzoate <=> 2-Polyprenyl-6-methoxyphenol + CO2 (R08772, EC 4.1.1.130). Catalysed by 4-hydroxy-3-methoxy-5-polyprenylbenzoate decarboxylase: COQ4 (128339018).
5. 2-Polyprenyl-6-methoxyphenol => 2-Methoxy-6-all-trans-polyprenyl-1,4-benzoquinol. 2-Polyprenyl-6-methoxyphenol + 2 Reduced [2Fe-2S] ferredoxin + Oxygen + 2 H+ <=> 2-Methoxy-6-all-trans-polyprenyl-1,4-benzoquinol + 2 Oxidized [2Fe-2S] ferredoxin + H2O (R13426, EC 1.14.15.46). Catalysed by 4-hydroxy-3-polyprenylbenzoate 5-hydroxylase / 2-methoxy-6-polyprenylphenol 4-hydroxylase: COQ6.
6. 2-Methoxy-6-all-trans-polyprenyl-1,4-benzoquinol => 5-Methoxy-2-methyl-3-(all-trans-polyprenyl)benzene-1,4-diol. S-Adenosyl-L-methionine + 2-Methoxy-6-all-trans-polyprenyl-1,4-benzoquinol <=> S-Adenosyl-L-homocysteine + 5-Methoxy-2-methyl-3-(all-trans-polyprenyl)benzene-1,4-diol (R09737, EC 2.1.1.201). Catalysed by 2-methoxy-6-polyprenyl-1,4-benzoquinol methylase: COQ5 (128338253).
7. 5-Methoxy-2-methyl-3-(all-trans-polyprenyl)benzene-1,4-diol => 2-Polyprenyl-3-methyl-6-methoxy-1,4-benzoquinone. Reaction R13456. No gene is listed for this step.
8. 2-Polyprenyl-3-methyl-6-methoxy-1,4-benzoquinone => 2-Polyprenyl-3-methyl-5-hydroxy-6-methoxy-1,4-benzoquinone. 2-Polyprenyl-3-methyl-6-methoxy-1,4-benzoquinone + NADH + Oxygen <=> 2-Polyprenyl-3-methyl-5-hydroxy-6-methoxy-1,4-benzoquinone + NAD+ + H2O (R13408, EC 1.14.13.253). Catalysed by 3-demethoxyubiquinone 3-hydroxylase (NADH): COQ7 (128336439).
9. 2-Polyprenyl-3-methyl-5-hydroxy-6-methoxy-1,4-benzoquinone => Ubiquinone. 2-Polyprenyl-3-methyl-5-hydroxy-6-methoxy-1,4-benzoquinone + S-Adenosyl-L-methionine <=> Ubiquinone + S-Adenosyl-L-homocysteine (R08781, EC 2.1.1.64). Catalysed by polyprenyldihydroxybenzoate methyltransferase / 3-demethylubiquinol 3-O-methyltransferase: COQ3.

## Ascorbate biosynthesis, animals, glucose-1P => ascorbate (module M00129, complete in this genome)
1. D-Glucose 1-phosphate => UDP-glucose. UTP + D-Glucose 1-phosphate <=> Diphosphate + UDP-glucose (R00289, EC 2.7.7.9). Catalysed by UTP--glucose-1-phosphate uridylyltransferase: UGP2 (128339869).
2. UDP-glucose => UDP-glucuronate. UDP-glucose + H2O + 2 NAD+ <=> UDP-glucuronate + 2 NADH + 2 H+ (R00286, EC 1.1.1.22). Catalysed by UDPglucose 6-dehydrogenase: UGDH (128328254).
3. UDP-glucuronate => beta-D-Glucuronoside. UDP-glucuronate + ROH <=> UDP + beta-D-Glucuronoside (R01383, EC 2.4.1.17). Catalysed by glucuronosyltransferase: 128331961, 128339545.
4. beta-D-Glucuronoside => D-Glucuronate. H2O + beta-D-Glucuronoside <=> D-Glucuronate + Alcohol (R01478, EC 3.2.1.31). Catalysed by beta-glucuronidase: GUSB (128335923).
5. D-Glucuronate => L-Gulonate. L-Gulonate + NADP+ <=> D-Glucuronate + NADPH + H+ (R01481, EC 1.1.1.2). Catalysed by alcohol dehydrogenase (NADP+): AKR1A1 (128323836).
6. L-Gulonate => L-Gulono-1,4-lactone. L-Gulono-1,4-lactone + H2O <=> L-Gulonate (R02933, EC 3.1.1.17). Catalysed by gluconolactonase: 128349919, 128349920.
7. L-Gulono-1,4-lactone => Ascorbate. L-Gulono-1,4-lactone + Oxygen <=> L-xylo-Hexulonolactone + Hydrogen peroxide (R03184, EC 1.1.3.8). Catalysed by L-gulonolactone oxidase: 128324670. Then: Ascorbate <=> L-xylo-Hexulonolactone (R00647). Non-enzymatic. Alternatively: L-Gulono-1,4-lactone + Oxygen <=> Ascorbate + Hydrogen peroxide (R10053, EC 1.1.3.8). Catalysed by L-gulonolactone oxidase: 128324670.

## Adenine ribonucleotide biosynthesis, IMP => ADP,ATP (module M00049, complete in this genome)
1. IMP => N6-(1,2-Dicarboxyethyl)-AMP. GTP + IMP + L-Aspartate <=> GDP + Orthophosphate + N6-(1,2-Dicarboxyethyl)-AMP (R01135, EC 6.3.4.4). Catalysed by adenylosuccinate synthase: ADSS1 (128327942), 128337001, ADSS2 (128347390).
2. N6-(1,2-Dicarboxyethyl)-AMP => AMP. N6-(1,2-Dicarboxyethyl)-AMP <=> Fumarate + AMP (R01083, EC 4.3.2.2). Catalysed by adenylosuccinate lyase: ADSL (128327477).
3. AMP => ADP. ATP + AMP <=> 2 ADP (R00127, EC 2.7.4.3). Catalysed by adenylate kinase: AK5 (128323954), AK4 (128324622), AK2 (128333328), AK8 (128338907), AK1 (128338945), AK7 (128339992), 128345925; adenylate kinase: AK6 (128346902); adenylate/nucleoside-diphosphate kinase: AK9 (128346252). Alternatively: Nucleoside triphosphate + AMP <=> NDP + ADP (R00333, EC 2.7.4.10). Catalysed by nucleoside-triphosphate--adenylate kinase: AK3 (128344907).
4. ADP => ATP. ATP + NDP <=> ADP + Nucleoside triphosphate (R00331, EC 2.7.4.6). Catalysed by nucleoside-diphosphate kinase: NME6 (128326161), NME3 (128336415), NME4 (128336855), 128342890, NME1 (128342891), NME7 (128351094); adenylate/nucleoside-diphosphate kinase: AK9.

## Pyrimidine ribonucleotide biosynthesis, UMP => UDP/UTP,CDP/CTP (module M00052, complete in this genome)
1. UMP <=> UDP. ATP + UMP <=> ADP + UDP (R00158, EC 2.7.4.14). Catalysed by UMP-CMP kinase: CMPK1 (128323051); UMP-CMP kinase 2, mitochondrial: CMPK2 (128340580).
2. UDP <=> UTP. ATP + UDP <=> ADP + UTP (R00156, EC 2.7.4.6). Catalysed by nucleoside-diphosphate kinase: NME6, NME3, NME4, 128342890, NME1, NME7; adenylate/nucleoside-diphosphate kinase: AK9.
3. UTP => CTP. ATP + UTP + Ammonia <=> ADP + Orthophosphate + CTP (R00571, EC 6.3.4.2). Catalysed by CTP synthase: CTPS1 (128332628), CTPS2 (128351366). Alternatively: ATP + UTP + L-Glutamine + H2O <=> ADP + Orthophosphate + CTP + L-Glutamate (R00573, EC 6.3.4.2). Catalysed by CTP synthase: CTPS1, CTPS2.
4. CTP <=> CDP. ATP + CDP <=> ADP + CTP (R00570, EC 2.7.4.6). Catalysed by nucleoside-diphosphate kinase: NME6, NME3, NME4, 128342890, NME1, NME7; adenylate/nucleoside-diphosphate kinase: AK9.

## C1-unit interconversion, eukaryotes (module M00141, complete in this genome)
1. Tetrahydrofolate => 5,10-Methylenetetrahydrofolate. 5,10-Methylenetetrahydrofolate + Glycine + H2O <=> Tetrahydrofolate + L-Serine (R00945, EC 2.1.2.1). Catalysed by glycine hydroxymethyltransferase: SHMT1 (128336490), SHMT2 (128348026).
2. 5,10-Methylenetetrahydrofolate <=> 5,10-Methenyltetrahydrofolate. 5,10-Methylenetetrahydrofolate + NADP+ <=> 5,10-Methenyltetrahydrofolate + NADPH (R01220, EC 1.5.1.5). Catalysed by methylenetetrahydrofolate dehydrogenase (NADP+) / methenyltetrahydrofolate cyclohydrolase / formyltetrahydrofolate synthetase: MTHFD1 (128339839). Alternatively: 5,10-Methylenetetrahydrofolate + NAD+ <=> 5,10-Methenyltetrahydrofolate + NADH (R01218, EC 1.5.1.15). Catalysed by methylenetetrahydrofolate dehydrogenase(NAD+) / 5,10-methenyltetrahydrofolate cyclohydrolase: MTHFD2 (128333757).
3. 5,10-Methenyltetrahydrofolate <=> 10-Formyltetrahydrofolate. 5,10-Methenyltetrahydrofolate + H2O <=> 10-Formyltetrahydrofolate + H+ (R01655, EC 3.5.4.9). Catalysed by methylenetetrahydrofolate dehydrogenase (NADP+) / methenyltetrahydrofolate cyclohydrolase / formyltetrahydrofolate synthetase: MTHFD1; methylenetetrahydrofolate dehydrogenase(NAD+) / 5,10-methenyltetrahydrofolate cyclohydrolase: MTHFD2.
4. 10-Formyltetrahydrofolate => Tetrahydrofolate. Tetrahydrofolate + Formate + ATP <=> ADP + Orthophosphate + 10-Formyltetrahydrofolate (R00943, EC 6.3.4.3). Catalysed by methylenetetrahydrofolate dehydrogenase (NADP+) / methenyltetrahydrofolate cyclohydrolase / formyltetrahydrofolate synthetase: MTHFD1; monofunctional C1-tetrahydrofolate synthase, mitochondrial: MTHFD1L (128343373).

## Coenzyme A biosynthesis, pantothenate => CoA (module M00120, complete in this genome)
1. Pantothenate => D-4'-Phosphopantothenate. ATP + Pantothenate <=> ADP + D-4'-Phosphopantothenate (R03018, EC 2.7.1.33). Catalysed by type II pantothenate kinase: 128326619, PANK3 (128341697), PANK1 (128351593).
2. D-4'-Phosphopantothenate => (R)-4'-Phosphopantothenoyl-L-cysteine. ATP + D-4'-Phosphopantothenate + L-Cysteine <=> AMP + Diphosphate + (R)-4'-Phosphopantothenoyl-L-cysteine (R04230, EC 6.3.2.51). Catalysed by phosphopantothenate---cysteine ligase (ATP): PPCS (128338365).
3. (R)-4'-Phosphopantothenoyl-L-cysteine => Pantetheine 4'-phosphate. (R)-4'-Phosphopantothenoyl-L-cysteine <=> Pantetheine 4'-phosphate + CO2 (R03269, EC 4.1.1.36). Catalysed by phosphopantothenoylcysteine decarboxylase: PPCDC (128334700).
4. Pantetheine 4'-phosphate => Dephospho-CoA. ATP + Pantetheine 4'-phosphate <=> Diphosphate + Dephospho-CoA (R03035, EC 2.7.7.3). Catalysed by phosphopantetheine adenylyltransferase / dephospho-CoA kinase: COASY (128331589).
5. Dephospho-CoA => CoA. ATP + Dephospho-CoA <=> ADP + CoA (R00130, EC 2.7.1.24). Catalysed by phosphopantetheine adenylyltransferase / dephospho-CoA kinase: COASY.

## Molybdenum cofactor biosynthesis, GTP => molybdenum cofactor (module M00880, complete in this genome)
1. GTP => (8S)-3',8-Cyclo-7,8-dihydroguanosine 5'-triphosphate. GTP + S-Adenosyl-L-methionine + Reduced acceptor <=> (8S)-3',8-Cyclo-7,8-dihydroguanosine 5'-triphosphate + 5'-Deoxyadenosine + L-Methionine + Acceptor (R09394, EC 4.1.99.22). Catalysed by GTP 3',8-cyclase / cyclic pyranopterin monophosphate synthase: MOCS1 (128349327).
2. (8S)-3',8-Cyclo-7,8-dihydroguanosine 5'-triphosphate => Precursor Z. (8S)-3',8-Cyclo-7,8-dihydroguanosine 5'-triphosphate + H2O <=> Precursor Z + Diphosphate (R11372, EC 4.6.1.17). Catalysed by GTP 3',8-cyclase / cyclic pyranopterin monophosphate synthase: MOCS1.
3. Precursor Z => Molybdopterin. Precursor Z + 2 Thiocarboxy-[sulfur-carrier protein] <=> Molybdopterin + 2 Sulfur-carrier protein (R09395, EC 2.8.1.12). Catalysed by molybdopterin synthase catalytic subunit: MOCS2 (128344964).
4. Molybdopterin => Adenylated molybdopterin. ATP + Molybdopterin <=> Diphosphate + Adenylated molybdopterin (R09726, EC 2.7.7.75). Catalysed by gephyrin: GPHN (128340129).
5. Adenylated molybdopterin => Molybdoenzyme molybdenum cofactor. Adenylated molybdopterin + Molybdate <=> Molybdoenzyme molybdenum cofactor + AMP + H2O (R09735, EC 2.10.1.1). Catalysed by gephyrin: GPHN.

## Lipoic acid biosynthesis, animals and bacteria, octanoyl-ACP => dihydrolipoyl-H => dihydrolipoyl-E2 (module M00883, complete in this genome)
1. Octanoyl-[acp] => [Glycine cleavage system H]-N6-octanoyl-L-lysine. Octanoyl-[acp] + Glycine cleavage system H <=> [Glycine cleavage system H]-N6-octanoyl-L-lysine + Acyl-carrier protein (R12428, EC 2.3.1.181). Catalysed by lipoyl(octanoyl) transferase 2: LIPT2 (128350653).
2. [Glycine cleavage system H]-N6-octanoyl-L-lysine => Dihydrolipoylprotein. [Glycine cleavage system H]-N6-octanoyl-L-lysine + [Fe-S] cluster scaffold protein carrying a [4Fe-4S]2+ cluster + 2 S-Adenosyl-L-methionine + 2 Reduced [2Fe-2S] ferredoxin + 8 H+ <=> Dihydrolipoylprotein + [Fe-S] cluster scaffold protein + 2 Hydrogen sulfide + 4 Fe2+ + 2 L-Methionine + 2 5'-Deoxyadenosine + 2 Oxidized [2Fe-2S] ferredoxin (R12424, EC 2.8.1.8). Catalysed by lipoyl synthase: LIAS (128326735).
3. Dihydrolipoylprotein => Enzyme N6-(dihydrolipoyl)lysine. Dihydrolipoylprotein + Lipoyl-carrier protein E2 <=> Glycine cleavage system H + Enzyme N6-(dihydrolipoyl)lysine (R12432, EC 2.3.1.204). Catalysed by lipoyltransferase 1: LIPT1 (128349442).

## Glutathione biosynthesis, glutamate => glutathione (module M00118, complete in this genome)
1. L-Glutamate => gamma-L-Glutamyl-L-cysteine. ATP + L-Glutamate + L-Cysteine <=> ADP + Orthophosphate + gamma-L-Glutamyl-L-cysteine (R00894, EC 6.3.2.2). Catalysed by glutamate---cysteine ligase catalytic subunit: GCLC (128340763); glutamate---cysteine ligase regulatory subunit: GCLM (128324361).
2. gamma-L-Glutamyl-L-cysteine => Glutathione. ATP + gamma-L-Glutamyl-L-cysteine + Glycine <=> ADP + Orthophosphate + Glutathione (R00497, EC 6.3.2.3). Catalysed by glutathione synthase: GSS (128323337).

## De novo pyrimidine biosynthesis, glutamine (+ PRPP) => UMP (module M00051, partly present)
1. L-Glutamine => Carbamoyl phosphate. 2 ATP + L-Glutamine + HCO3- + H2O <=> 2 ADP + Orthophosphate + L-Glutamate + Carbamoyl phosphate (R00575, EC 6.3.5.5). Catalysed by carbamoyl-phosphate synthase / aspartate carbamoyltransferase / dihydroorotase: CAD (128325350).
2. Carbamoyl phosphate => N-Carbamoyl-L-aspartate. Carbamoyl phosphate + L-Aspartate <=> Orthophosphate + N-Carbamoyl-L-aspartate (R01397, EC 2.1.3.2). Catalysed by carbamoyl-phosphate synthase / aspartate carbamoyltransferase / dihydroorotase: CAD.
3. N-Carbamoyl-L-aspartate => (S)-Dihydroorotate. (S)-Dihydroorotate + H2O <=> N-Carbamoyl-L-aspartate (R01993, EC 3.5.2.3). Catalysed by carbamoyl-phosphate synthase / aspartate carbamoyltransferase / dihydroorotase: CAD.
4. (S)-Dihydroorotate => Orotate. (S)-Dihydroorotate + Quinone <=> Orotate + Hydroquinone (R01868, EC 1.3.5.2). Catalysed by dihydroorotate dehydrogenase: DHODH (128334101).
5. Orotate + 5-Phospho-alpha-D-ribose 1-diphosphate => Orotidine 5'-phosphate. Orotidine 5'-phosphate + Diphosphate <=> Orotate + 5-Phospho-alpha-D-ribose 1-diphosphate (R01870, EC 2.4.2.10). Catalysed by uridine monophosphate synthetase: UMPS (128332957).
6. Orotidine 5'-phosphate => UMP. Orotidine 5'-phosphate <=> UMP + CO2 (R00965, EC 4.1.1.23). Catalysed by uridine monophosphate synthetase: UMPS.

## Heme biosynthesis, bacteria, glutamyl-tRNA => coproporphyrin III => heme (module M00926, partly present)
1. L-Glutamyl-tRNA(Glu) => (S)-4-Amino-5-oxopentanoate. Reaction R04109. No gene is listed for this step.
2. (S)-4-Amino-5-oxopentanoate => 5-Aminolevulinate. Reaction R02272. No gene is listed for this step.
3. 5-Aminolevulinate => Porphobilinogen. Reaction R00036 (ALAD), as in step 2 of module M00868.
4. Porphobilinogen => Hydroxymethylbilane. Reaction R00084 (HMBS), as in step 3 of module M00868.
5. Hydroxymethylbilane => Uroporphyrinogen III. Reaction R03165 (UROS), as in step 4 of module M00868.
6. Uroporphyrinogen III => Coproporphyrinogen III. Reaction R03197 (UROD), as in step 5 of module M00868.
7. Coproporphyrinogen III => Coproporphyrin III. Coproporphyrinogen III + 3 Oxygen <=> Coproporphyrin III + 3 Hydrogen peroxide (R04178, EC 1.3.3.15). Catalysed by protoporphyrinogen/coproporphyrinogen III oxidase: PPOX.
8. Coproporphyrin III => Fe-coproporphyrin III. Fe-coproporphyrin III + 2 H+ <=> Coproporphyrin III + Fe2+ (R11329, EC 4.99.1.9). Catalysed by protoporphyrin/coproporphyrin ferrochelatase: FECH.
9. Fe-coproporphyrin III => Heme. Reaction R11522. No gene is listed for this step.

## NAD biosynthesis, aspartate => quinolinate => NAD (module M00115, partly present)
1. L-Aspartate => Iminoaspartate. L-Aspartate + NAD+ <=> Iminoaspartate + NADH + H+ (R07410, EC 1.4.1.21). Catalysed by aspartate dehydrogenase: ASPDH (128328833). Alternatively: L-Aspartate + NADP+ <=> Iminoaspartate + NADPH + H+ (R07407, EC 1.4.1.21). Catalysed by aspartate dehydrogenase: ASPDH.
2. Iminoaspartate => Quinolinate. Reaction R04292. No gene is listed for this step.
3. Quinolinate => Nicotinate D-ribonucleotide. Reaction R03348 (QPRT), as in step 7 of module M00912.
4. Nicotinate D-ribonucleotide => Deamino-NAD+. Reaction R03005 (NMNAT2, NMNAT1), as in step 8 of module M00912.
5. Deamino-NAD+ => NAD+. Reaction R00257 (NADSYN1), as in step 9 of module M00912.

## Lipoic acid biosynthesis, plants and bacteria, octanoyl-ACP => dihydrolipoyl-E2/H (module M00881, partly present)
1. Octanoyl-[acp] => [Lipoyl-carrier protein E2]-N6-octanoyl-L-lysine. Octanoyl-[acp] + Lipoyl-carrier protein E2 <=> [Lipoyl-carrier protein E2]-N6-octanoyl-L-lysine + Acyl-carrier protein (R12427, EC 2.3.1.181). Catalysed by lipoyltransferase 1: LIPT1.
2. [Lipoyl-carrier protein E2]-N6-octanoyl-L-lysine => Enzyme N6-(dihydrolipoyl)lysine. [Lipoyl-carrier protein E2]-N6-octanoyl-L-lysine + [Fe-S] cluster scaffold protein carrying a [4Fe-4S]2+ cluster + 2 S-Adenosyl-L-methionine + 2 Reduced [2Fe-2S] ferredoxin + 8 H+ <=> Enzyme N6-(dihydrolipoyl)lysine + [Fe-S] cluster scaffold protein + 2 Hydrogen sulfide + 4 Fe2+ + 2 L-Methionine + 2 5'-Deoxyadenosine + 2 Oxidized [2Fe-2S] ferredoxin (R12423, EC 2.8.1.8). Catalysed by lipoyl synthase: LIAS.
3. From the substrate of step 1: Octanoyl-[acp] => [Glycine cleavage system H]-N6-octanoyl-L-lysine. Reaction R12428 (LIPT2), as in step 1 of module M00883.
4. [Glycine cleavage system H]-N6-octanoyl-L-lysine => Dihydrolipoylprotein. Reaction R12424 (LIAS), as in step 2 of module M00883.

## Further reactions
L-Glutamate => L-Glutamyl-tRNA(Glu). tRNA(Glu) + L-Glutamate + ATP <=> L-Glutamyl-tRNA(Glu) + Diphosphate + AMP (R05578, EC 6.1.1.17). Catalysed by glutamyl-tRNA synthetase: EARS2 (128336577); bifunctional glutamyl/prolyl-tRNA synthetase: EPRS1 (128350470).
Malonyl-[acp] methyl ester => 3-Ketoglutaryl-[acp] methyl ester. Malonyl-[acp] methyl ester + Malonyl-[acyl-carrier protein] <=> 3-Ketoglutaryl-[acp] methyl ester + CO2 + Acyl-carrier protein (R10115, EC 2.3.1.179). Catalysed by 3-oxoacyl-[acyl-carrier-protein] synthase II: OXSM (128330695).
Glutaryl-[acp] methyl ester => 3-Ketopimeloyl-[acp] methyl ester. Glutaryl-[acp] methyl ester + Malonyl-[acyl-carrier protein] <=> 3-Ketopimeloyl-[acp] methyl ester + CO2 + Acyl-carrier protein (R10119, EC 2.3.1.179). Catalysed by 3-oxoacyl-[acyl-carrier-protein] synthase II: OXSM.
Riboflavin => FMN. ATP + Riboflavin <=> ADP + FMN (R00549, EC 2.7.1.26). Catalysed by riboflavin kinase: RFK (128348096).
FMN => FAD. ATP + FMN <=> Diphosphate + FAD (R00161, EC 2.7.7.2). Catalysed by FAD synthetase: FLAD1 (128337024).
5-Methoxy-2-methyl-3-(all-trans-polyprenyl)benzene-1,4-diol => 3-Demethylubiquinol. 5-Methoxy-2-methyl-3-(all-trans-polyprenyl)benzene-1,4-diol + Reduced acceptor + Oxygen <=> 3-Demethylubiquinol + Acceptor + H2O (R12067, EC 1.14.99.60). Catalysed by 3-demethoxyubiquinol 3-hydroxylase: COQ7.
Cob(II)yrinate a,c diamide => Adenosyl cobyrinate a,c diamide. 2 ATP + 2 Cob(II)yrinate a,c diamide + [Reduced NADPH---hemoprotein reductase] <=> 2 Triphosphate + 2 Adenosyl cobyrinate a,c diamide + [Oxidized NADPH---hemoprotein reductase] (R12184, EC 2.5.1.17). Catalysed by cob(I)alamin adenosyltransferase: MMAB (128339809).
D-Fructose 6-phosphate => D-Mannose 6-phosphate. D-Mannose 6-phosphate <=> D-Fructose 6-phosphate (R00772, EC 5.3.1.8). Catalysed by mannose-6-phosphate isomerase: MPI (128334775).
D-Mannose 6-phosphate <=> D-Mannose 1-phosphate (R01818, EC 5.4.2.8). Catalysed by phosphomannomutase: PMM1 (128327864), PMM2 (128336465).
D-Mannose 1-phosphate => GDP-mannose. GTP + D-Mannose 1-phosphate <=> Diphosphate + GDP-mannose (R00885, EC 2.7.7.13). Catalysed by mannose-1-phosphate guanylyltransferase: GMPPA (128340180), GMPPB (128347981).
Dihydropteroate => Dihydrofolate. ATP + Dihydropteroate + L-Glutamate <=> ADP + Orthophosphate + Dihydrofolate (R02237, EC 6.3.2.17). Catalysed by folylpolyglutamate synthase: FPGS (128338935).
Dihydrofolate <=> Tetrahydrofolate. Tetrahydrofolate + NAD+ <=> Dihydrofolate + NADH + H+ (R00936, EC 1.5.1.3). Catalysed by dihydrofolate reductase: DHFR (128342973).
Dihydrofolate <=> Tetrahydrofolate. Tetrahydrofolate + NADP+ <=> Dihydrofolate + NADPH + H+ (R00939, EC 1.5.1.3). Catalysed by dihydrofolate reductase: DHFR.
2-Oxo-3-hydroxy-4-phosphobutanoate <=> O-Phospho-4-hydroxy-L-threonine. O-Phospho-4-hydroxy-L-threonine + 2-Oxoglutarate <=> 2-Oxo-3-hydroxy-4-phosphobutanoate + L-Glutamate (R05085, EC 2.6.1.52). Catalysed by phosphoserine aminotransferase: PSAT1 (128346321).
Pyridoxine phosphate => Pyridoxal phosphate. Pyridoxine phosphate + Oxygen <=> Hydrogen peroxide + Pyridoxal phosphate (R00278, EC 1.4.3.5). Catalysed by pyridoxamine 5'-phosphate oxidase: PNPO (128332156).
Thiamin monophosphate => Thiamine. Thiamin monophosphate + H2O <=> Thiamine + Orthophosphate (R02135, EC 3.1.3.1). Catalysed by alkaline phosphatase: ALPL (128338494), ALPI (128350634), 128352455.
Thiamine => Thiamin diphosphate. ATP + Thiamine <=> AMP + Thiamin diphosphate (R00619, EC 2.7.6.2). Catalysed by thiamine pyrophosphokinase: TPK1 (128329404).
L-Valine <=> 3-Methyl-2-oxobutanoic acid. L-Valine + 2-Oxoglutarate <=> 3-Methyl-2-oxobutanoic acid + L-Glutamate (R01214, EC 2.6.1.42). Catalysed by branched-chain amino acid aminotransferase: BCAT1 (128327525), 128329906.
3-Aminopropanal => beta-Alanine. 3-Aminopropanal + NAD+ + H2O <=> beta-Alanine + NADH + H+ (R00904, EC 1.2.1.3). Catalysed by aldehyde dehydrogenase (NAD+): ALDH16A1 (128330157), ALDH3A2 (128335894), ALDH2 (128337836).
7,8-Dihydroneopterin 3'-triphosphate => 7,8-Dihydroneopterin. 7,8-Dihydroneopterin 3'-triphosphate + 3 H2O <=> 7,8-Dihydroneopterin + 3 Orthophosphate (R04620, EC 3.1.3.1). Catalysed by alkaline phosphatase: ALPL, ALPI, 128352455.
Phylloquinol => Vitamin K1 epoxide. Gla protein + Vitamin K1 epoxide + H2O <=> Gla protein precursor + Phylloquinol + CO2 + Oxygen (R05144, EC 4.1.1.90). Catalysed by vitamin K-dependent gamma-carboxylase: GGCX (128333841).
Vitamin K1 epoxide => Phylloquinone. Phylloquinone + Oxidized dithiothreitol + H2O <=> Vitamin K1 epoxide + Dithiothreitol (R03511, EC 1.17.4.4). Catalysed by vitamin-K-epoxide reductase (warfarin-sensitive): VKORC1 (128328742), 128335924, 128336209.
Phylloquinone => Phylloquinol. Phylloquinone + NADH + H+ <=> Phylloquinol + NAD+ (R03816, EC 1.6.5.2). Catalysed by NAD(P)H dehydrogenase (quinone): NQO1 (128334179).
Heme => Heme O. Heme + H2O + trans,trans-Farnesyl diphosphate <=> Heme O + Diphosphate (R07411, EC 2.5.1.141). Catalysed by heme o synthase: 128346871.
Heme O => Heme A. Heme O + H2O + 2 Acceptor <=> Heme A + 2 Reduced acceptor (R07412, EC 1.17.99.9). Catalysed by heme a synthase: COX15 (128350918).
GTP => 7,8-Dihydroneopterin 3'-triphosphate. GTP + H2O <=> 7,8-Dihydroneopterin 3'-triphosphate + Formate (R00424, EC 3.5.4.16). Catalysed by GTP cyclohydrolase IA: GCH1 (128340148), 128352101.
7,8-Dihydroneopterin 3'-triphosphate => 6-Pyruvoyltetrahydropterin. 7,8-Dihydroneopterin 3'-triphosphate <=> 6-Pyruvoyltetrahydropterin + Triphosphate (R04286, EC 4.2.3.12). Catalysed by 6-pyruvoyltetrahydropterin/6-carboxytetrahydropterin synthase: 128333548, 128333621, 128334041.
6-Pyruvoyltetrahydropterin => Tetrahydrobiopterin. Tetrahydrobiopterin + 2 NADP+ <=> 6-Pyruvoyltetrahydropterin + 2 NADPH + 2 H+ (R08208, EC 1.1.1.153). Catalysed by sepiapterin reductase: SPR (128328265).
Menaquinol => 2,3-Epoxymenaquinone. 2,3-Epoxymenaquinone + Gla protein + H2O <=> Menaquinol + Gla protein precursor + CO2 + Oxygen (R09991, EC 4.1.1.90). Catalysed by vitamin K-dependent gamma-carboxylase: GGCX.
2,3-Epoxymenaquinone => Menaquinone. 2,3-Epoxymenaquinone + Dithiothreitol <=> Menaquinone + Oxidized dithiothreitol + H2O (R09992, EC 1.17.4.4). Catalysed by vitamin-K-epoxide reductase (warfarin-sensitive): VKORC1, 128335924, 128336209.
Menaquinone => Menaquinol. Menaquinone + H+ + NADH <=> Menaquinol + NAD+ (R02964, EC 1.6.5.2). Catalysed by NAD(P)H dehydrogenase (quinone): NQO1.
NAD+ => NADP+. ATP + NAD+ <=> ADP + NADP+ (R00104, EC 2.7.1.23). Catalysed by NAD+ kinase: NADK (128338557), NADK2 (128345004).
Dihydrofolate <=> Folate. Dihydrofolate + NAD+ <=> Folate + NADH + H+ (R02235, EC 1.5.1.3). Catalysed by dihydrofolate reductase: DHFR.
Folate => Tetrahydrofolate. Tetrahydrofolate + 2 NAD+ <=> Folate + 2 NADH + 2 H+ (R00937, EC 1.5.1.3). Catalysed by dihydrofolate reductase: DHFR.
Tetrahydrofolate <=> THF-L-glutamate. ATP + Tetrahydrofolate + L-Glutamate <=> ADP + Orthophosphate + THF-L-glutamate (R00942, EC 6.3.2.17). Catalysed by folylpolyglutamate synthase: FPGS.
Folate => Tetrahydrofolate. Tetrahydrofolate + 2 NADP+ <=> Folate + 2 NADPH + 2 H+ (R00940, EC 1.5.1.3). Catalysed by dihydrofolate reductase: DHFR.
Dihydrofolate <=> Folate. Dihydrofolate + NADP+ <=> Folate + NADPH + H+ (R02236, EC 1.5.1.3). Catalysed by dihydrofolate reductase: DHFR.
Enzyme N6-(dihydrolipoyl)lysine <=> Enzyme N6-(lipoyl)lysine. Enzyme N6-(dihydrolipoyl)lysine + NAD+ <=> Enzyme N6-(lipoyl)lysine + NADH + H+ (R07618, EC 1.8.1.4). Catalysed by dihydrolipoyl dehydrogenase: DLD (128326323).
beta-Carotene => Retinal. beta-Carotene + Oxygen <=> 2 Retinal (R00032, EC 1.13.11.63). Catalysed by beta-carotene 15,15'-dioxygenase: BCO1 (128334106).
Pyridoxal <=> Pyridoxal phosphate. Pyridoxal phosphate + H2O <=> Pyridoxal + Orthophosphate (R00173, EC 3.1.3.74). Catalysed by pyridoxal phosphate phosphatase PHOSPHO2: PHOSPHO2 (128331631).
Pyridoxal <=> Pyridoxal phosphate. ATP + Pyridoxal <=> ADP + Pyridoxal phosphate (R00174, EC 2.7.1.35). Catalysed by pyridoxine kinase: PDXK (128349801).
L-Methionine => S-Adenosyl-L-methionine. Orthophosphate + Diphosphate + S-Adenosyl-L-methionine <=> ATP + L-Methionine + H2O (R00177, EC 2.5.1.6). Catalysed by S-adenosylmethionine synthetase: 128333902, 128344943, MAT2B (128345348), MAT1A (128350778).
Nicotinate => Nicotinate D-ribonucleotide. Nicotinate D-ribonucleotide + Diphosphate + ADP + Orthophosphate <=> Nicotinate + 5-Phospho-alpha-D-ribose 1-diphosphate + ATP + H2O + H+ (R01724, EC 6.3.4.21). Catalysed by nicotinate phosphoribosyltransferase: NAPRT (128323074).
Cob(I)alamin => Cobamide coenzyme. ATP + Cob(I)alamin <=> Triphosphate + Cobamide coenzyme (R01492, EC 2.5.1.17). Catalysed by cob(I)alamin adenosyltransferase: MMAB.
Pyridoxine <=> Pyridoxine phosphate. ATP + Pyridoxine <=> ADP + Pyridoxine phosphate (R01909, EC 2.7.1.35). Catalysed by pyridoxine kinase: PDXK.
Pyridoxine <=> Pyridoxine phosphate. Pyridoxine + Orthophosphate <=> Pyridoxine phosphate + H2O (R01911, EC 3.1.3.74). Catalysed by pyridoxal phosphate phosphatase PHOSPHO2: PHOSPHO2.
Retinol <=> Retinal. Retinol + NAD+ <=> Retinal + NADH + H+ (R02124, EC 1.1.1.105). Catalysed by 17beta-estradiol 17-dehydrogenase / all-trans-retinol dehydrogenase (NAD+) / 3alpha(17beta)-hydroxysteroid dehydrogenase (NAD+): 128339160, 128339162, 128344041, 128345225, 128345226, 128346238, 128346556, 128346634; all-trans-retinol dehydrogenase (NAD+): SDR16C5 (128323664).
3-(4-Hydroxyphenyl)pyruvate => Homogentisate. 3-(4-Hydroxyphenyl)pyruvate + Oxygen <=> Homogentisate + CO2 (R02521, EC 1.13.11.27). Catalysed by 4-hydroxyphenylpyruvate dioxygenase: HPD (128338144).
L-Cysteine => [Enzyme]-S-sulfanylcysteine. [Enzyme]-cysteine + L-Cysteine <=> [Enzyme]-S-sulfanylcysteine + L-Alanine (R07460, EC 2.8.1.7). Catalysed by cysteine desulfurase: NFS1 (128323823).
Retinol <=> Retinal. Retinol + NADP+ <=> Retinal + NADPH + H+ (R08379, EC 1.1.1.300). Catalysed by short-chain dehydrogenase/reductase 3: DHRS3 (128338540); retinol dehydrogenase 12: RDH12 (128335787).
7,8-Dihydrobiopterin => Tetrahydrobiopterin. Tetrahydrobiopterin + NADP+ <=> 7,8-Dihydrobiopterin + NADPH + H+ (R11765, EC 1.5.1.3). Catalysed by dihydrofolate reductase: DHFR.
THF-polyglutamate <=> THF-polyglutamate. ATP + THF-polyglutamate(n) + L-Glutamate <=> ADP + Orthophosphate + THF-polyglutamate(n+1) (R04241, EC 6.3.2.17). Catalysed by folylpolyglutamate synthase: FPGS.
THF-polyglutamate => Tetrahydrofolate. THF-polyglutamate + (n-1) H2O <=> Tetrahydrofolate + (n-1) L-Glutamate (R04242, EC 3.4.19.9). Catalysed by gamma-glutamyl hydrolase: GGH (128324245).

## Modules complete in this genome
Ubiquinone biosynthesis, eukaryotes, 4-hydroxybenzoate + polyprenyl-PP => ubiquinone (M00128)
Ascorbate biosynthesis, animals, glucose-1P => ascorbate (M00129)
Adenine ribonucleotide biosynthesis, IMP => ADP,ATP (M00049)
Pyrimidine ribonucleotide biosynthesis, UMP => UDP/UTP,CDP/CTP (M00052)
C1-unit interconversion, eukaryotes (M00141)
Glutathione biosynthesis, glutamate => glutathione (M00118)
Coenzyme A biosynthesis, pantothenate => CoA (M00120)
Heme biosynthesis, animals and fungi, glycine => heme (M00868)
Tetrahydrobiopterin biosynthesis, GTP => BH4 (M00842)
Lipoic acid biosynthesis, eukaryotes, octanoyl-ACP => dihydrolipoyl-H (M00882)
Lipoic acid biosynthesis, animals and bacteria, octanoyl-ACP => dihydrolipoyl-H => dihydrolipoyl-E2 (M00883)
Molybdenum cofactor biosynthesis, GTP => molybdenum cofactor (M00880)
NAD biosynthesis, tryptophan => quinolinate => NAD (M00912)
